242231.10 (emmamglass/PATHGENN): Valine, leucine and isoleucine degradation
Organism: Neisseria gonorrhoeae FA 1090
12 reactions and 6 genes.
The model file names no subsystems; reactions are grouped by the subsystem or pathway that their identifiers have in BiGG, VMH, KEGG or MetaCyc, so a group may be only a fragment of its pathway.
The model names genes by KEGG entries, such as ngo:NGO1243. These are probably homologs, not this organism's own genes.

1. 3-Hydroxy-2-methylpropanoate:NAD+ oxidoreductase, EC 1.1.1.31, 1.1.1.35
   (2R)-3-hydroxy-2-methylpropanoate + NAD ⇌ (2S)-2-methyl-3-oxopropanoate + NADH + H+  (cytosol)
   Genes: ngo:NGO1243

2. Valine Transaminase, EC 2.6.1.42, 2.6.1.6
   2-Oxoglutarate + L-Valine ⇌ L-Glutamate + 3-Methyl-2-oxobutanoate  (cytosol)
   Genes: ngo:NGO1665

3. Isoleucine Transaminase, EC 2.6.1.42
   L-Isoleucine + 2-Oxoglutarate ⇌ L-Glutamate + 3MOP  (cytosol)
   Genes: ngo:NGO1665

4. BRANCHED-CHAINAMINOTRANSFERLEU-RXN, EC 2.6.1.42, 2.6.1.6, 2.6.1.67
   L-Leucine + 2-Oxoglutarate ⇌ L-Glutamate + 4MOP  (cytosol)
   Genes: ngo:NGO1665

5. 3-methyl-2-oxobutanoate dehydrogenase, 4-Methyl-2-oxopentanoate transforming, EC 1.2.4.4
   4MOP + TPP + H+ ⇌ 3-Methyl-1-hydroxybutyl-TPP + CO2  (cytosol)
   Genes: sta:STHERM_c19760

6. 3-methyl-2-oxobutanoate dehydrogenase, 3-Methyl-2-oxopentanoate transforming, EC 1.2.4.4
   3MOP + TPP + H+ ⇌ 2-Methyl-1-hydroxybutyl-TPP + CO2  (cytosol)
   Genes: sta:STHERM_c19760

7. 3-methyl-2-oxobutanoate dehydrogenase, EC 1.2.4.4
   TPP + H+ + 3-Methyl-2-oxobutanoate ⇌ CO2 + 2-Methyl-1-hydroxypropyl-TPP  (cytosol)
   Genes: sta:STHERM_c19760

8. 3-methyl-2-oxobutanoate dehydrogenase, 2-Methyl-1-hydroxypropyl-ThPP transforming, EC 1.2.4.4
   2-Methyl-1-hydroxypropyl-TPP + Lipoamide ⇌ TPP + S-(2-Methylpropionyl)-dihydrolipoamide  (cytosol)
   Genes: sta:STHERM_c19760

9. Isovaleryl-Coa Dehydrogenase, EC 1.3.8.4, 1.3.99.10, 1.3.99.3
   Isovaleryl-CoA + FAD ⇌ Dimethylacryloyl-CoA + FADH2  (cytosol)
   Genes: pamn:JCM7685_2177 or sphz:E3D81_05400

10. Enoyl-Coa Hydratase, 3-Hydroxyisovaleryl-Coa Forming, EC 4.2.1.17
   H2O + Dimethylacryloyl-CoA ⇌ 3-Hydroxyisovaleryl-CoA  (cytosol)
   Genes: dex:HWD60_13890

11. (S)-3-Hydroxyisobutyryl-CoA hydro-lyase, EC 4.2.1.17
   Methacrylyl-CoA + H2O ⇌ (S)-3-Hydroxyisobutyryl-CoA  (cytosol)
   Genes: dex:HWD60_13890

12. Unsaturated Acyl-Coa Hydratase, EC 4.2.1.17
   2-methyl-3-hydroxy-butyryl-CoA ⇌ Tiglyl-CoA + H2O  (cytosol)
   Genes: dex:HWD60_13890